1946064.0 (lanl/friendlyNets): Glycolysis / Gluconeogenesis
Organism: Atopobium sp. UBA1382
15 reactions and 23 genes.
The model file names no subsystems; reactions are grouped by the subsystem or pathway that their identifiers have in BiGG, VMH, KEGG or MetaCyc, so a group may be only a fragment of its pathway.

- Oxaloacetate + ATP → CO2 + Phosphoenolpyruvate + ADP in the cytosol. ATP:oxaloacetate carboxy-lyase (transphosphorylating;phosphoenolpyruvate-forming) (EC 4.1.1.49), encoded by QUC02347.1.
- 2-Phospho-D-glycerate ⇌ H2O + Phosphoenolpyruvate in the cytosol. 2-phospho-D-glycerate hydro-lyase (phosphoenolpyruvate-forming) (EC 4.2.1.11), encoded by QUC03917.1.
- H2O + Salicin-6P → beta-D-Glucose 6-phosphate + Saligenin in the cytosol. Salicin 6-phosphate glucohydrolase (EC 3.2.1.86), encoded by QUC02549.1 or QUC03537.1 or QUC04840.1 or QUC04472.1 or QUC03519.1 or QUC04993.1 or QUC03161.1.
- beta-D-Glucose 6-phosphate ⇌ D-fructose-6-phosphate in the cytosol. beta-D-Glucose 6-phosphate ketol-isomerase (EC 5.3.1.9), encoded by QUC03341.1.
- NAD + Phosphate + Glyceraldehyde3-phosphate ⇌ 1,3-Bisphospho-D-glycerate + NADH + H+ in the cytosol. D-Glyceraldehyde-3-phosphate:NAD+ oxidoreductase(phosphorylating) (EC 1.2.1.12, 1.2.1.59), encoded by QUC02684.1.
- ATP + 3-Phosphoglycerate ⇌ ADP + 1,3-Bisphospho-D-glycerate in the cytosol. ATP:3-phospho-D-glycerate 1-phosphotransferase (EC 2.7.2.3), encoded by QUC02683.1.
- NAD + L-Lactate ⇌ NADH + Pyruvate + H+ in the cytosol. (S)-Lactate:NAD+ oxidoreductase (EC 1.1.1.27), encoded by QUC03490.1 or QUC02764.1.
- ATP + Pyruvate → ADP + Phosphoenolpyruvate + H+ in the cytosol. ATP:pyruvate 2-O-phosphotransferase (EC 2.7.1.40), encoded by QUC04431.1.
- Pyruvate + TPP + H+ → 2-Hydroxyethyl-ThPP + CO2 in the cytosol. pyruvate:thiamin diphosphate acetaldehydetransferase (decarboxylating) (EC 1.2.4.1, 2.2.1.6, 4.1.1.1), encoded by QUC02947.1.
- Glyceraldehyde3-phosphate ⇌ Glycerone-phosphate in the cytosol. D-glyceraldehyde-3-phosphate aldose-ketose-isomerase (EC 5.3.1.1), encoded by QUC03731.1 or QUC02682.1.
- H2O + Arbutin-6P → Quinol + beta-D-Glucose 6-phosphate in the cytosol. Arbutin 6-phosphate glucohydrolase (EC 3.2.1.86), encoded by QUC02549.1 or QUC03537.1 or QUC04840.1 or QUC04472.1 or QUC03519.1 or QUC04993.1 or QUC03161.1.
- 2-Phospho-D-glycerate ⇌ 3-Phosphoglycerate in the cytosol. 2-Phospho-D-glycerate 2,3-phosphomutase (EC 5.4.2.1, 5.4.2.11, 5.4.2.12), encoded by QUC04968.1.
- Ethanol + NAD ⇌ NADH + H+ + Acetaldehyde in the cytosol. Ethanol:NAD+ oxidoreductase (EC 1.1.1.1, 1.1.1.71), encoded by QUC04805.1 or QUC02433.1.
- H2O + NADP + Acetaldehyde ⇌ NADPH + Acetate + 2 H+ in the cytosol. Acetaldehyde:NADP+ oxidoreductase (EC 1.2.1.3, 1.2.1.4, 1.2.1.5), encoded by QUC04146.1.
- D-Glucose ⇌ beta-D-Glucose in the cytosol. D-glucose 1-epimerase (EC 5.1.3.3), encoded by QUC04792.1.